Fatty acid oxidation in Bacillus licheniformis ATCC 14580
Subsystem of AGORA 1.03 Bacillus licheniformis ATCC 14580, a genome-scale metabolic model of Bacillus licheniformis ATCC 14580. It holds 8 reactions and 6 genes.

1. acetyl-CoA C-acyltransferase (butanoyl-CoA) (r), EC 2.3.1.16, 2.3.1.9
   Acetyl-CoA + Butanoyl-CoA <=> 3-Oxohexanoyl-CoA + CoA  (cytosol)
   Genes: g.649.peg.3411 or g.649.peg.2256 or g.649.peg.2256

2. acetyl-CoA C-acyltransferase (hexanoyl-CoA) (r), EC 2.3.1.9
   Acetyl-CoA + Hexanoyl-CoA (n-C6:0CoA) <=> 3-Oxooctanoyl-CoA + CoA  (cytosol)
   Genes: g.649.peg.3411 or g.649.peg.2256

3. acetyl-CoA C-acyltransferase (octanoyl-CoA) (r), EC 2.3.1.16, 2.3.1.9
   Acetyl-CoA + Octanoyl-CoA (n-C8:0CoA) <=> 3-Oxodecanoyl-CoA + CoA  (cytosol)
   Genes: g.649.peg.3411 or g.649.peg.2256

4. acetyl-CoA C-acyltransferase (decanoyl-CoA) (r), EC 2.3.1.9
   Acetyl-CoA + Decanoyl-CoA (n-C10:0CoA) <=> 3-Oxododecanoyl-CoA + CoA  (cytosol)
   Genes: g.649.peg.3411 or g.649.peg.2256

5. acetyl-CoA C-acyltransferase (dodecanoyl-CoA) (r), EC 2.3.1.16, 2.3.1.9
   Acetyl-CoA + Dodecanoyl-CoA (n-C12:0CoA) <=> 3-Oxotetradecanoyl-CoA + CoA  (cytosol)
   Genes: g.649.peg.3411 or g.649.peg.2256

6. acetyl-CoA C-acyltransferase (tetradecanoyl-CoA) (r), EC 2.3.1.155, 2.3.1.16, 2.3.1.9
   Acetyl-CoA + Tetradecanoyl-CoA (n-C14:0CoA) <=> 3-oxopalmitoyl-CoA(4-) + CoA  (cytosol)
   Genes: g.649.peg.3411 or g.649.peg.2256

7. Acetyl Coenzyme A Acp Transacylase, EC 2.3.1.-, 2.3.1.179, 2.3.1.180
   acyl carrier protein + Acetyl-CoA <=> Acetyl-ACP + CoA  (cytosol)
   Genes: g.649.peg.522 and (g.649.peg.736 or g.649.peg.903)

8. Malonyl Coenzyme A-Acp Transacylase, EC 2.3.1.-, 2.3.1.0, 2.3.1.39
   acyl carrier protein + Malonyl-CoA <=> CoA + Malonyl-[acyl-carrier protein]  (cytosol)
   Genes: g.649.peg.170